Path2Models BMID000000141536: Porphyrin and chlorophyll metabolism
Organism: Thermoanaerobacter mathranii (strain DSM 11426 / CIP 108742 / A3)
39 reactions and 26 genes.
The model assigns no subsystems; reactions are grouped by the KEGG pathway of their KEGG reaction, so a group may be only a fragment of its pathway. Arrows are two-way because the pipeline did not curate directions.

1. porphobilinogen:(4-[2-carboxyethyl]-3-[carboxymethyl]pyrrol-2-yl)methyltransferase (hydrolysing) (MNXR2980_i), EC 2.5.1.61, 4.2.1.24, 4.3.1.8
   H2O + 4 porphobilinogen(1-) ⇌ 4 NH4(+) + preuroporphyrinogen(8-)  (intracellular)
   Genes: Tmath_0431
   KEGG R00084

2. Hydroxymethylbilane hydro-lyase(cyclizing) (MNXR5287_i), EC 4.2.1.75
   H2O + uroporphyrinogen III(8-) ⇌ preuroporphyrinogen(8-)  (intracellular)
   Genes: Tmath_0432
   KEGG R03165

3. 5-aminolevulinate hydro-lyase (adding 5-aminolevulinate and cyclizing; porphobilinogen-forming) (MNXR4380_i), EC 4.2.1.24
   H(+) + 2 H2O + porphobilinogen(1-) ⇌ 2 5-aminolevulinate  (intracellular)
   Genes: Tmath_0433
   KEGG R00036

4. (S)-4-Amino-5-oxopentanoate 4,5-aminomutase (MNXR2422_i), EC 5.4.3.8
   5-aminolevulinate ⇌ (S)-4-amino-5-oxopentanoic acid zwitterion  (intracellular)
   Genes: Tmath_0437
   KEGG R02272

5. L-glutamate-semialdehyde: NADP+ oxidoreductase(L-glutamyl-tRNA(Glu)-forming) (MNXR48203_i), EC 1.2.1.70
   H(+) + NADPH + L-glutamyl-tRNA(Glu) ⇌ (S)-4-amino-5-oxopentanoic acid zwitterion + NADP(+) + tRNA(Glu)  (intracellular)
   Genes: Tmath_0430
   KEGG R04109

6. R05812 (MNXR55165_i), EC 1.3.1.54
   H(+) + cobalt-precorrin-6A + NADPH ⇌ NADP(+) + cobalt-dihydro-precorrin 6  (intracellular)
   Genes: Tmath_0429
   KEGG R05812

7. R07774 (MNXR60512_i), EC 2.1.1.-
   CO(2) + S-adenosyl-L-homocysteine + cobalt-precorrin-7 ⇌ S-adenosyl-L-methionine + cobalt-dihydro-precorrin 6  (intracellular)
   Genes: Tmath_0423
   KEGG R07774

8. coproporphyrinogen-III:S-adenosyl-L-methionine oxidoreductase(decarboxylating) (MNXR1273_i), EC 1.3.99.22
   2 CO(2) + 2 5'-deoxyadenosine + protoporphyrinogen(2-) + 2 L-methionine zwitterion ⇌ 2 S-adenosyl-L-methionine + coproporphyrinogen III(4-)  (intracellular)
   Genes: Tmath_0933
   KEGG R06895

9. S-adenosyl-L-methionine:uroporphyrin-III C-methyltransferase (MNXR32574_i), EC 2.1.1.107
   H(+) + 2 S-adenosyl-L-homocysteine + dihydrosirohydrochlorin ⇌ 2 S-adenosyl-L-methionine + uroporphyrinogen III(8-)  (intracellular)
   Genes: Tmath_0432
   KEGG R03194

10. S-adenosyl-L-methionine:cobalt-factor-II C20-methyltransferase (MNXR59918_i), EC 2.1.1.151
   H(+) + S-adenosyl-L-homocysteine + cobalt-factor III ⇌ S-adenosyl-L-methionine + cobalt-sirohydrochlorin  (intracellular)
   Genes: Tmath_0425
   KEGG R05808

11. R05809 (MNXR30917_i), EC 2.1.1.131
   S-adenosyl-L-homocysteine + cobalt-precorrin 4 ⇌ S-adenosyl-L-methionine + cobalt-precorrin 3  (intracellular)
   Genes: Tmath_0428
   KEGG R05809

12. cobalt-precorrin-4 methyltransferase (MNXR30918_i), EC 2.1.1.133
   H(+) + S-adenosyl-L-homocysteine + cobalt-precorrin 5 ⇌ S-adenosyl-L-methionine + cobalt-precorrin 4  (intracellular)
   Genes: Tmath_0426
   KEGG R05810

13. S-adenosyl-L-methionine:precorrin-7 C15-methyltransferase (C-12-decarboxylating) (MNXR60513_i), EC 2.1.1.196
   H(+) + S-adenosyl-L-homocysteine + cobalt-precorrin-8X ⇌ S-adenosyl-L-methionine + cobalt-precorrin-7  (intracellular)
   Genes: Tmath_0424
   KEGG R07775

14. S-adenosyl-L-methionine:precorrin-4 C20-methyltransferase (MNXR32098_i), EC 2.1.1.130
   H(+) + precorrin-3A(7-) + S-adenosyl-L-homocysteine ⇌ S-adenosyl-L-methionine + dihydrosirohydrochlorin  (intracellular)
   Genes: Tmath_0425
   KEGG R03948

15. S-adenosyl-L-methionine:precorrin-3B C17-methyltransferase (MNXR4114_i), EC 2.1.1.131
   2 H(+) + precorrin-4(8-) + S-adenosyl-L-homocysteine ⇌ precorrin-3B(7-) + S-adenosyl-L-methionine  (intracellular)
   Genes: Tmath_0428
   KEGG R05180

16. S-adenosyl-L-methionine:precorrin-4 C11 methyltransferase (MNXR4113_i), EC 2.1.1.133
   H(+) + precorrin-5(8-) + S-adenosyl-L-homocysteine ⇌ precorrin-4(8-) + S-adenosyl-L-methionine  (intracellular)
   Genes: Tmath_0426
   KEGG R05181

17. S-adenosyl-L-methionine:cobalt-precorrin-5B (C1)-methyltransferase (MNXR60511_i), EC 2.1.1.195
   2 H(+) + S-adenosyl-L-homocysteine + cobalt-precorrin-6A ⇌ S-adenosyl-L-methionine + Cobalt-precorrin 5B  (intracellular)
   Genes: Tmath_0422
   KEGG R07773

18. cobalt-precorrin 5A acylhydrolase (MNXR60510_i), EC 3.7.1.12
   H(+) + acetaldehyde + Cobalt-precorrin 5B ⇌ 2 H(+) + H2O + cobalt-precorrin 5  (intracellular)
   Genes: Tmath_0427
   KEGG R07772

19. S-Adenosyl-L-methionine:uroporphyrin-III C-methyltransferase (MNXR32398_i), EC 1.3.1.76, 2.1.1.107
   H(+) + NADH(2-) + sirohydrochlorin ⇌ NAD(+) + dihydrosirohydrochlorin  (intracellular)
   Genes: Tmath_0434
   KEGG R03947

20. sirohydrochlorin cobalt-lyase (MNXR59917_i), EC 4.99.1.3
   H(+) + cobalt-sirohydrochlorin ⇌ Co(2+) + sirohydrochlorin  (intracellular)
   Genes: Tmath_0420
   KEGG R05807

21. S-Adenosyl-L-methionine:uroporphyrin-III C-methyltransferase (MNXR55914_i), EC 4.99.1.4
   H(+) + 2 H(+) + siroheme ⇌ Fe(2+) + sirohydrochlorin  (intracellular)
   Genes: Tmath_0434
   KEGG R02864

22. Coproporphyrinogen:oxygen oxidoreductase(decarboxylating) (MNXR1272_i), EC 1.3.3.3
   2 H(+) + dioxygen + coproporphyrinogen III(4-) ⇌ 2 CO(2) + 2 H2O + protoporphyrinogen(2-)  (intracellular)
   Genes: Tmath_0933
   KEGG R03220

23. L-threonine-O-3-phosphate carboxy-lyase (MNXR5061_i), EC 4.1.1.81
   H(+) + O-phosphonato-L-threonine(2-) ⇌ CO(2) + (R)-1-ammoniopropan-2-yl phosphate(1-)  (intracellular)
   Genes: Tmath_0417
   KEGG R06530

24. adenosylcobyric acid:(R)-1-aminopropan-2-yl phosphate ligase (MNXR469_i), EC 6.3.1.10
   H(+) + ADP + adenosylcobinamide phosphate(1-) + phosphate ⇌ (R)-1-ammoniopropan-2-yl phosphate(1-) + ATP + adenosylcobyrate  (intracellular)
   Genes: Tmath_0414
   KEGG R06529

25. R05225 (MNXR36170_i), EC 6.3.5.10
   4 H(+) + 4 ADP + adenosylcobyrate + 4 L-glutamate + 4 phosphate ⇌ adenosylcob(III)yrinate a,c-diamide + 4 H2O + 4 ATP + 4 L-glutamine zwitterion  (intracellular)
   Genes: Tmath_0413
   KEGG R05225

26. ATP:cob(I)yrinic acid-a,c-diamide Cobeta-adenosyltransferase (MNXR55175_i), EC 2.5.1.17
   H(+) + ATP + Cob(I)yrinate a,c diamide ⇌ adenosylcob(III)yrinate a,c-diamide + triphosphate(4-)  (intracellular)
   Genes: Tmath_0812
   KEGG R05220

27. ATP:cobinamide Cobeta-adenosyltransferase (MNXR1053_i), EC 2.5.1.17
   H(+) + cob(I)inamide + ATP ⇌ triphosphate(4-) + adenosylcobinamide  (intracellular)
   Genes: Tmath_0812
   KEGG R07268

28. R05221 (MNXR495_i), EC 2.7.1.156
   H(+) + ADP + adenosylcobinamide phosphate(1-) ⇌ ATP + adenosylcobinamide  (intracellular)
   Genes: Tmath_0418
   KEGG R05221

29. R06558 (MNXR60183_i), EC 2.7.1.156
   H(+) + GTP + adenosylcobinamide ⇌ H(+) + GDP(2-) + adenosylcobinamide phosphate(1-)  (intracellular)
   Genes: Tmath_0418
   KEGG R06558

30. R05222 (MNXR356_i), EC 2.7.7.62
   H(+) + GTP + adenosylcobinamide phosphate(1-) ⇌ diphosphate(3-) + adenosylcobinamide-GDP  (intracellular)
   Genes: Tmath_0418
   KEGG R05222

31. R05223 (MNXR496_i), EC 2.7.8.26
   H(+) + GMP(3-) + adenosylcobalamin ⇌ adenosylcobinamide-GDP + alpha-ribazole  (intracellular)
   Genes: Tmath_0419
   KEGG R05223

32. L-glutamate:tRNA(Glu) ligase (AMP-forming) (MNXR48752_i), EC 6.1.1.17, 6.1.1.24
   ATP + L-glutamate + tRNA(Glu) ⇌ diphosphate(3-) + AMP + L-glutamyl-tRNA(Glu)  (intracellular)
   Genes: Tmath_0910 or Tmath_1942
   KEGG R05578

33. adenosylcobyric acid:(R)-1-aminopropan-2-ol ligase (ADP-forming) (MNXR468_i), EC 6.3.1.10
   H(+) + adenosylcobinamide + ADP + phosphate ⇌ (2R)-2-hydroxypropylammonium + ATP + adenosylcobyrate  (intracellular)
   Genes: Tmath_0414
   KEGG R07302

34. adenosylcobinamide amidohydrolase (MNXR494_i), EC 3.5.1.90
   H2O + adenosylcobinamide ⇌ (2R)-2-hydroxypropylammonium + adenosylcobyrate  (intracellular)
   Genes: Tmath_0414
   KEGG R05226

35. R05224 (MNXR36169_i), EC 6.3.5.9
   2 H2O + 2 ATP + 2 L-glutamine zwitterion + hydrogenobyrinate ⇌ 2 H(+) + 2 ADP + 2 L-glutamate + 2 phosphate + hydrogenobyrinate a,c-diamide  (intracellular)
   Genes: Tmath_0412
   KEGG R05224

36. cobyrinate:L-glutamine amido-ligase (ADP-forming) (MNXR36227_i), EC 6.3.5.11
   2 H(+) + 2 ADP + 2 L-glutamate + 2 phosphate + cob(II)yrinic acid a,c diamide(4-) ⇌ cob(II)yrinate(6-) + 2 H2O + 2 ATP + 2 L-glutamine zwitterion  (intracellular)
   Genes: Tmath_0412
   KEGG R05815

37. R05814 (MNXR55166_i), EC 5.4.1.2
   cob(II)yrinate(6-) ⇌ cobalt-precorrin-8X  (intracellular)
   Genes: Tmath_0421
   KEGG R05814

38. precorrin-6Y:NADP+ oxidoreductase (MNXR32809_i), EC 1.3.1.54
   H(+) + H(+) + precorrin-6A + NADPH ⇌ NADP(+) + precorrin-6B  (intracellular)
   Genes: Tmath_0429
   KEGG R05150

39. Precorrin 8X 11,12-methylmutase (MNXR32101_i), EC 5.4.1.2
   H(+) + precorrin-8X(7-) ⇌ hydrogenobyrinate  (intracellular)
   Genes: Tmath_0421
   KEGG R05177